# Cardiolipin Biosynthesis CL(18:1(11Z)/18:2(9Z,12Z)/20:4(5Z,8Z,11Z,14Z)/18:2(9Z,12Z)) (SMP0078897, PW079913)

Organism: Bos taurus
Category: Metabolic

## Description
Cardiolipin (CL) is an important component of the inner mitochondrial membrane where it constitutes about 20% of the total lipid composition. It is essential for the optimal function of numerous enzymes that are involved in mitochondrial energy metabolism. (Wikipedia) Cardiolipin biosynthesis occurs mainly in the mitochondria, but there also exists an alternative synthesis route for CDP-diacylglycerol that takes place in the endoplasmic reticulum. This second route may supplement this pathway. All membrane-localized enzymes are coloured dark green in the image. First, dihydroxyacetone phosphate (or glycerone phosphate) from glycolysis is used by the cytosolic enzyme glycerol-3-phosphate dehydrogenase [NAD(+)] to synthesize sn-glycerol 3-phosphate. Second, the mitochondrial outer membrane enzyme glycerol-3-phosphate acyltransferase esterifies an acyl-group to the sn-1 position of sn-glycerol 3-phosphate to form 1-acyl-sn-glycerol 3-phosphate (lysophosphatidic acid or LPA). Third, the enzyme 1-acyl-sn-glycerol-3-phosphate acyltransferase converts LPA into phosphatidic acid (PA or 1,2-diacyl-sn-glycerol 3-phosphate) by esterifying an acyl-group to the sn-2 position of the glycerol backbone. PA is then transferred to the inner mitochondrial membrane to continue cardiolipin synthesis. Fourth, magnesium-dependent phosphatidate cytidylyltransferase catalyzes the conversion of PA into CDP-diacylglycerol. Fifth, CDP-diacylglycerol--glycerol-3-phosphate 3-phosphatidyltransferase synthesizes phosphatidylglycerophosphate (PGP). Sixth, phosphatidylglycerophosphatase and protein-tyrosine phosphatase dephosphorylates PGP to form phosphatidylglycerol (PG). Last, cardiolipin synthase catalyzes the synthesis of cardiolipin by transferring a phosphatidyl group from a second CDP-diacylglycerol to PG. It requires a divalent metal cation cofactor.

## Reactions and transport
1. NADH + Dihydroxyacetone phosphate + Hydrogen Ion => NAD + Glycerol 3-phosphate; enzyme: Glycerol-3-phosphate dehydrogenase [NAD(+)], cytoplasmic (GPD1)
2. Glycerol 3-phosphate + cis-Vaccenoyl-CoA => Coenzyme A + LPA(18:1(11Z)/0:0); enzyme: Dihydroxyacetone phosphate acyltransferase (GNPAT)
3. Linoleoyl-CoA + LPA(18:1(11Z)/0:0) => Coenzyme A + PA(18:1(11Z)/18:2(9Z,12Z)); enzyme: 1-acyl-sn-glycerol-3-phosphate acyltransferase delta (AGPAT4)
4. Transport: PA(18:1(11Z)/18:2(9Z,12Z)) [Mitochondrial Outer Membrane] => PA(18:1(11Z)/18:2(9Z,12Z)) [Mitochondrial Inner Membrane]
5. PA(18:1(11Z)/18:2(9Z,12Z)) + Cytidine triphosphate => CDP-DG(18:1(11Z)/18:2(9Z,12Z)) + Pyrophosphate; enzyme: Phosphatidate cytidylyltransferase 2 (CDS2); EC 2.7.7.41
6. CDP-DG(18:1(11Z)/18:2(9Z,12Z)) + Glycerol 3-phosphate => Cytidine monophosphate + PGP(18:1(11Z)/18:2(9Z,12Z)); enzyme: CDP-diacylglycerol--glycerol-3-phosphate 3-phosphatidyltransferase, mitochondrial (PGS1); EC 2.7.8.5
7. PGP(18:1(11Z)/18:2(9Z,12Z)) + Water => PG(18:1(11Z)/18:2(9Z,12Z)) + Phosphate; enzyme: Protein tyrosine phosphatase, mitochondrial 1 (PTPMT1)
8. CDP-DG(20:4(5Z,8Z,11Z,14Z)/18:2(9Z,12Z)) + PG(18:1(11Z)/18:2(9Z,12Z)) => Cytidine monophosphate + CL(18:1(11Z)/18:2(9Z,12Z)/20:4(5Z,8Z,11Z,14Z)/18:2(9Z,12Z)); enzyme: CRLS1 protein (CRLS1)

## Linked pathways
Glycolysis via Dihydroxyacetone phosphate

## Proteins
Glycerol-3-phosphate dehydrogenase [NAD(+)], cytoplasmic (GPD1, Q5EA88); Phosphatidate cytidylyltransferase 2 (CDS2, A0JNC1); Dihydroxyacetone phosphate acyltransferase (GNPAT, A4IF87); CDP-diacylglycerol--glycerol-3-phosphate 3-phosphatidyltransferase, mitochondrial (PGS1, Q2KJ28); CRLS1 protein (CRLS1, A5PJS7); Protein tyrosine phosphatase, mitochondrial 1 (PTPMT1, Q2NKZ7); 1-acyl-sn-glycerol-3-phosphate acyltransferase delta (AGPAT4, Q5E9R2)

## Metabolites
CDP-DG(18:1(11Z)/18:2(9Z,12Z)); CDP-DG(20:4(5Z,8Z,11Z,14Z)/18:2(9Z,12Z)); CL(18:1(11Z)/18:2(9Z,12Z)/20:4(5Z,8Z,11Z,14Z)/18:2(9Z,12Z)); Coenzyme A; Cytidine monophosphate; Cytidine triphosphate; Dihydroxyacetone phosphate; Glycerol 3-phosphate; Hydrogen Ion; LPA(18:1(11Z)/0:0); Linoleoyl-CoA; NAD; NADH; PA(18:1(11Z)/18:2(9Z,12Z)); PG(18:1(11Z)/18:2(9Z,12Z)); PGP(18:1(11Z)/18:2(9Z,12Z)); Phosphate; Pyrophosphate; Water; cis-Vaccenoyl-CoA